Anaeromyxobacter_dehalogenans_2CP-C_SEED_model (yw595/SEED): Macromolecule biosynthesis (part 2 of 3)
Organism: Anaeromyxobacter dehalogenans
3 reactions and 119 genes.

(continued) and peg.2 and peg.4) or (peg.1607 and peg.724 and peg.79 and peg.1678 and peg.1679 and peg.2691 and peg.96 and peg.1483 and peg.3625 and peg.691 and peg.1308 and peg.1309 and peg.4331 and peg.3230 and peg.3576 and peg.1195 and peg.3796 and peg.881 and peg.1 and peg.2 and peg.4) or (peg.3434 and peg.724 and peg.79 and peg.1678 and peg.1679 and peg.2691 and peg.96 and peg.1483 and peg.3625 and peg.691 and peg.1308 and peg.1309 and peg.4331 and peg.3230 and peg.3576 and peg.1195 and peg.3796 and peg.881 and peg.1 and peg.2 and peg.4) or (peg.1607 and peg.724 and peg.79 and peg.1678 and peg.1679 and peg.2691 and peg.3213 and peg.1483 and peg.3625 and peg.691 and peg.1308 and peg.1309 and peg.4331 and peg.3230 and peg.3576 and peg.1195 and peg.3796 and peg.881 and peg.1 and peg.2 and peg.4) or (peg.3434 and peg.724 and peg.79 and peg.1678 and peg.1679 and peg.2691 and peg.3213 and peg.1483 and peg.3625 and peg.691 and peg.1308 and peg.1309 and peg.4331 and peg.3230 and peg.3576 and peg.1195 and peg.3796 and peg.881 and peg.1 and peg.2 and peg.4) or (peg.1607 and peg.724 and peg.79 and peg.1678 and peg.1679 and peg.2691 and peg.96 and peg.1483 and peg.3625 and peg.691 and peg.1308 and peg.1309 and peg.4331 and peg.717 and peg.3576 and peg.1904 and peg.3796 and peg.881 and peg.1 and peg.2 and peg.4) or (peg.3434 and peg.724 and peg.79 and peg.1678 and peg.1679 and peg.2691 and peg.96 and peg.1483 and peg.3625 and peg.691 and peg.1308 and peg.1309 and peg.4331 and peg.717 and peg.3576 and peg.1904 and peg.3796 and peg.881 and peg.1 and peg.2 and peg.4) or (peg.1607 and peg.724 and peg.79 and peg.1678 and peg.1679 and peg.2691 and peg.3213 and peg.1483 and peg.3625 and peg.691 and peg.1308 and peg.1309 and peg.4331 and peg.717 and peg.3576 and peg.1904 and peg.3796 and peg.881 and peg.1 and peg.2 and peg.4) or (peg.3434 and peg.724 and peg.79 and peg.1678 and peg.1679 and peg.2691 and peg.3213 and peg.1483 and peg.3625 and peg.691 and peg.1308 and peg.1309 and peg.4331 and peg.717 and peg.3576 and peg.1904 and peg.3796 and peg.881 and peg.1 and peg.2 and peg.4) or (peg.1607 and peg.724 and peg.79 and peg.1678 and peg.1679 and peg.2691 and peg.96 and peg.1483 and peg.3625 and peg.691 and peg.1308 and peg.1309 and peg.4331 and peg.2322 and peg.3576 and peg.1904 and peg.3796 and peg.881 and peg.1 and peg.2 and peg.4) or (peg.3434 and peg.724 and peg.79 and peg.1678 and peg.1679 and peg.2691 and peg.96 and peg.1483 and peg.3625 and peg.691 and peg.1308 and peg.1309 and peg.4331 and peg.2322 and peg.3576 and peg.1904 and peg.3796 and peg.881 and peg.1 and peg.2 and peg.4) or (peg.1607 and peg.724 and peg.79 and peg.1678 and peg.1679 and peg.2691 and peg.3213 and peg.1483 and peg.3625 and peg.691 and peg.1308 and peg.1309 and peg.4331 and peg.2322 and peg.3576 and peg.1904 and peg.3796 and peg.881 and peg.1 and peg.2 and peg.4) or (peg.3434 and peg.724 and peg.79 and peg.1678 and peg.1679 and peg.2691 and peg.3213 and peg.1483 and peg.3625 and peg.691 and peg.1308 and peg.1309 and peg.4331 and peg.2322 and peg.3576 and peg.1904 and peg.3796 and peg.881 and peg.1 and peg.2 and peg.4) or (peg.1607 and peg.724 and peg.79 and peg.1678 and peg.1679 and peg.2691 and peg.96 and peg.1483 and peg.3625 and peg.691 and peg.1308 and peg.1309 and peg.4331 and peg.3230 and peg.3576 and peg.1904 and peg.3796 and peg.881 and peg.1 and peg.2 and peg.4) or (peg.3434 and peg.724 and peg.79 and peg.1678 and peg.1679 and peg.2691 and peg.96 and peg.1483 and peg.3625 and peg.691 and peg.1308 and peg.1309 and peg.4331 and peg.3230 and peg.3576 and peg.1904 and peg.3796 and peg.881 and peg.1 and peg.2 and peg.4) or (peg.1607 and peg.724 and peg.79 and peg.1678 and peg.1679 and peg.2691 and peg.3213 and peg.1483 and peg.3625 and peg.691 and peg.1308 and peg.1309 and peg.4331 and peg.3230 and peg.3576 and peg.1904 and peg.3796 and peg.881 and peg.1 and peg.2 and peg.4) or (peg.3434 and peg.724 and peg.79 and peg.1678 and peg.1679 and peg.2691 and peg.3213 and peg.1483 and peg.3625 and peg.691 and peg.1308 and peg.1309 and peg.4331 and peg.3230 and peg.3576 and peg.1904 and peg.3796 and peg.881 and peg.1 and peg.2 and peg.4) or (peg.1607 and peg.724 and peg.79 and peg.1678 and peg.1679 and peg.2691 and peg.96 and peg.1483 and peg.3625 and peg.691 and peg.1308 and peg.1309 and peg.4331 and peg.717 and peg.3576 and peg.3318 and peg.3796 and peg.881 and peg.1 and peg.2 and peg.4) or (peg.3434 and peg.724 and peg.79 and peg.1678 and peg.1679 and peg.2691 and peg.96 and peg.1483 and peg.3625 and peg.691 and peg.1308 and peg.1309 and peg.4331 and peg.717 and peg.3576 and peg.3318 and peg.3796 and peg.881 and peg.1 and peg.2 and peg.4) or (peg.1607 and peg.724 and peg.79 and peg.1678 and peg.1679 and peg.2691 and peg.3213 and peg.1483 and peg.3625 and peg.691 and peg.1308 and peg.1309 and peg.4331 and peg.717 and peg.3576 and peg.3318 and peg.3796 and peg.881 and peg.1 and peg.2 and peg.4) or (peg.3434 and peg.724 and peg.79 and peg.1678 and peg.1679 and peg.2691 and peg.3213 and peg.1483 and peg.3625 and peg.691 and peg.1308 and peg.1309 and peg.4331 and peg.717 and peg.3576 and peg.3318 and peg.3796 and peg.881 and peg.1 and peg.2 and peg.4) or (peg.1607 and peg.724 and peg.79 and peg.1678 and peg.1679 and peg.2691 and peg.96 and peg.1483 and peg.3625 and peg.691 and peg.1308 and peg.1309 and peg.4331 and peg.2322 and peg.3576 and peg.3318 and peg.3796 and peg.881 and peg.1 and peg.2 and peg.4) or (peg.3434 and peg.724 and peg.79 and peg.1678 and peg.1679 and peg.2691 and peg.96 and peg.1483 and peg.3625 and peg.691 and peg.1308 and peg.1309 and peg.4331 and peg.2322 and peg.3576 and peg.3318 and peg.3796 and peg.881 and peg.1 and peg.2 and peg.4) or (peg.1607 and peg.724 and peg.79 and peg.1678 and peg.1679 and peg.2691 and peg.3213 and peg.1483 and peg.3625 and peg.691 and peg.1308 and peg.1309 and peg.4331 and peg.2322 and peg.3576 and peg.3318 and peg.3796 and peg.881 and peg.1 and peg.2 and peg.4) or (peg.3434 and peg.724 and peg.79 and peg.1678 and peg.1679 and peg.2691 and peg.3213 and peg.1483 and peg.3625 and peg.691 and peg.1308 and peg.1309 and peg.4331 and peg.2322 and peg.3576 and peg.3318 and peg.3796 and peg.881 and peg.1 and peg.2 and peg.4) or (peg.1607 and peg.724 and peg.79 and peg.1678 and peg.1679 and peg.2691 and peg.96 and peg.1483 and peg.3625 and peg.691 and peg.1308 and peg.1309 and peg.4331 and peg.3230 and peg.3576 and peg.3318 and peg.3796 and peg.881 and peg.1 and peg.2 and peg.4) or (peg.3434 and peg.724 and peg.79 and peg.1678 and peg.1679 and peg.2691 and peg.96 and peg.1483 and peg.3625 and peg.691 and peg.1308 and peg.1309 and peg.4331 and peg.3230 and peg.3576 and peg.3318 and peg.3796 and peg.881 and peg.1 and peg.2 and peg.4) or (peg.1607 and peg.724 and peg.79 and peg.1678 and peg.1679 and peg.2691 and peg.3213 and peg.1483 and peg.3625 and peg.691 and peg.1308 and peg.1309 and peg.4331 and peg.3230 and peg.3576 and peg.3318 and peg.3796 and peg.881 and peg.1 and peg.2 and peg.4) or (peg.3434 and peg.724 and peg.79 and peg.1678 and peg.1679 and peg.2691 and peg.3213 and peg.1483 and peg.3625 and peg.691 and peg.1308 and peg.1309 and peg.4331 and peg.3230 and peg.3576 and peg.3318 and peg.3796 and peg.881 and peg.1 and peg.2 and peg.4) or (peg.1607 and peg.724 and peg.79 and peg.1678 and peg.1679 and peg.2691 and peg.96 and peg.1483 and peg.3625 and peg.691 and peg.1308 and peg.1309 and peg.4331 and peg.717 and peg.3576 and peg.3715 and peg.3796 and peg.881 and peg.1 and peg.2 and peg.4) or (peg.3434 and peg.724 and peg.79 and peg.1678 and peg.1679 and peg.2691 and peg.96 and peg.1483 and peg.3625 and peg.691 and peg.1308 and peg.1309 and peg.4331 and peg.717 and peg.3576 and peg.3715 and peg.3796 and peg.881 and peg.1 and peg.2 and peg.4) or (peg.1607 and peg.724 and peg.79 and peg.1678 and peg.1679 and peg.2691 and peg.3213 and peg.1483 and peg.3625 and peg.691 and peg.1308 and peg.1309 and peg.4331 and peg.717 and peg.3576 and peg.3715 and peg.3796 and peg.881 and peg.1 and peg.2 and peg.4) or (peg.3434 and peg.724 and peg.79 and peg.1678 and peg.1679 and peg.2691 and peg.3213 and peg.1483 and peg.3625 and peg.691 and peg.1308 and peg.1309 and peg.4331 and peg.717 and peg.3576 and peg.3715 and peg.3796 and peg.881 and peg.1 and peg.2 and peg.4) or (peg.1607 and peg.724 and peg.79 and peg.1678 and peg.1679 and peg.2691 and peg.96 and peg.1483 and peg.3625 and peg.691 and peg.1308 and peg.1309 and peg.4331 and peg.2322 and peg.3576 and peg.3715 and peg.3796 and peg.881 and peg.1 and peg.2 and peg.4) or (peg.3434 and peg.724 and peg.79 and peg.1678 and peg.1679 and peg.2691 and peg.96 and peg.1483 and peg.3625 and peg.691 and peg.1308 and peg.1309 and peg.4331 and peg.2322 and peg.3576 and peg.3715 and peg.3796 and peg.881 and peg.1 and peg.2 and peg.4) or (peg.1607 and peg.724 and peg.79 and peg.1678 and peg.1679 and peg.2691 and peg.3213 and peg.1483 and peg.3625 and peg.691 and peg.1308 and peg.1309 and peg.4331 and peg.2322 and peg.3576 and peg.3715 and peg.3796 and peg.881 and peg.1 and peg.2 and peg.4) or (peg.3434 and peg.724 and peg.79 and peg.1678 and peg.1679 and peg.2691 and peg.3213 and peg.1483 and peg.3625 and peg.691 and peg.1308 and peg.1309 and peg.4331 and peg.2322 and peg.3576 and peg.3715 and peg.3796 and peg.881 and peg.1 and peg.2 and peg.4) or (peg.1607 and peg.724 and peg.79 and peg.1678 and peg.1679 and peg.2691 and peg.96 and peg.1483 and peg.3625 and peg.691 and peg.1308 and peg.1309 and peg.4331 and peg.3230 and peg.3576 and peg.3715 and peg.3796 and peg.881 and peg.1 and peg.2 and peg.4) or (peg.3434 and peg.724 and peg.79 and peg.1678 and peg.1679 and peg.2691 and peg.96 and peg.1483 and peg.3625 and peg.691 and peg.1308 and peg.1309 and peg.4331 and peg.3230 and peg.3576 and peg.3715 and peg.3796 and peg.881 and peg.1 and peg.2 and peg.4) or (peg.1607 and peg.724 and peg.79 and peg.1678 and peg.1679 and peg.2691 and peg.3213 and peg.1483 and peg.3625 and peg.691 and peg.1308 and peg.1309 and peg.4331 and peg.3230 and peg.3576 and peg.3715 and peg.3796 and peg.881 and peg.1 and peg.2 and peg.4) or (peg.3434 and peg.724 and peg.79 and peg.1678 and peg.1679 and peg.2691 and peg.3213 and peg.1483 and peg.3625 and peg.691 and peg.1308 and peg.1309 and peg.4331 and peg.3230 and peg.3576 and peg.3715 and peg.3796 and peg.881 and peg.1 and peg.2 and peg.4) or (peg.1607 and peg.724 and peg.79 and peg.1678 and peg.1679 and peg.2691 and peg.96 and peg.1483 and peg.3625 and peg.691 and peg.1308 and peg.1309 and peg.4331 and peg.717 and peg.3576 and peg.4000 and peg.3796 and peg.881 and peg.1 and peg.2 and peg.4) or (peg.3434 and peg.724 and peg.79 and peg.1678 and peg.1679 and peg.2691 and peg.96 and peg.1483 and peg.3625 and peg.691 and peg.1308 and peg.1309 and peg.4331 and peg.717 and peg.3576 and peg.4000 and peg.3796 and peg.881 and peg.1 and peg.2 and peg.4) or (peg.1607 and peg.724 and peg.79 and peg.1678 and peg.1679 and peg.2691 and peg.3213 and peg.1483 and peg.3625 and peg.691 and peg.1308 and peg.1309 and peg.4331 and peg.717 and peg.3576 and peg.4000 and peg.3796 and peg.881 and peg.1 and peg.2 and peg.4) or (peg.3434 and peg.724 and peg.79 and peg.1678 and peg.1679 and peg.2691 and peg.3213 and peg.1483 and peg.3625 and peg.691 and peg.1308 and peg.1309 and peg.4331 and peg.717 and peg.3576 and peg.4000 and peg.3796 and peg.881 and peg.1 and peg.2 and peg.4) or (peg.1607 and peg.724 and peg.79 and peg.1678 and peg.1679 and peg.2691 and peg.96 and peg.1483 and peg.3625 and peg.691 and peg.1308 and peg.1309 and peg.4331 and peg.2322 and peg.3576 and peg.4000 and peg.3796 and peg.881 and peg.1 and peg.2 and peg.4) or (peg.3434 and peg.724 and peg.79 and peg.1678 and peg.1679 and peg.2691 and peg.96 and peg.1483 and peg.3625 and peg.691 and peg.1308 and peg.1309 and peg.4331 and peg.2322 and peg.3576 and peg.4000 and peg.3796 and peg.881 and peg.1 and peg.2 and peg.4) or (peg.1607 and peg.724 and peg.79 and peg.1678 and peg.1679 and peg.2691 and peg.3213 and peg.1483 and peg.3625 and peg.691 and peg.1308 and peg.1309 and peg.4331 and peg.2322 and peg.3576 and peg.4000 and peg.3796 and peg.881 and peg.1 and peg.2 and peg.4) or (peg.3434 and peg.724 and peg.79 and peg.1678 and peg.1679 and peg.2691 and peg.3213 and peg.1483 and peg.3625 and peg.691 and peg.1308 and peg.1309 and peg.4331 and peg.2322 and peg.3576 and peg.4000 and peg.3796 and peg.881 and peg.1 and peg.2 and peg.4) or (peg.1607 and peg.724 and peg.79 and peg.1678 and peg.1679 and peg.2691 and peg.96 and peg.1483 and peg.3625 and peg.691 and peg.1308 and peg.1309 and peg.4331 and peg.3230 and peg.3576 and peg.4000 and peg.3796 and peg.881 and peg.1 and peg.2 and peg.4) or (peg.3434 and peg.724 and peg.79 and peg.1678 and peg.1679 and peg.2691 and peg.96 and peg.1483 and peg.3625 and peg.691 and peg.1308 and peg.1309 and peg.4331 and peg.3230 and peg.3576 and peg.4000 and peg.3796 and peg.881 and peg.1 and peg.2 and peg.4) or (peg.1607 and peg.724 and peg.79 and peg.1678 and peg.1679 and peg.2691 and peg.3213 and peg.1483 and peg.3625 and peg.691 and peg.1308 and peg.1309 and peg.4331 and peg.3230 and peg.3576 and peg.4000 and peg.3796 and peg.881 and peg.1 and peg.2 and peg.4) or (peg.3434 and peg.724 and peg.79 and peg.1678 and peg.1679 and peg.2691 and peg.3213 and peg.1483 and peg.3625 and peg.691 and peg.1308 and peg.1309 and peg.4331 and peg.3230 and peg.3576 and peg.4000 and peg.3796 and peg.881 and peg.1 and peg.2 and peg.4) or (peg.1607 and peg.724 and peg.79 and peg.1678 and peg.1679 and peg.2691 and peg.96 and peg.1483 and peg.3625 and peg.691 and peg.1308 and peg.1309 and peg.4331 and peg.717 and peg.3576 and peg.196 and peg.3796 and peg.4146 and peg.1 and peg.2 and peg.4) or (peg.3434 and peg.724 and peg.79 and peg.1678 and peg.1679 and peg.2691 and peg.96 and peg.1483 and peg.3625 and peg.691 and peg.1308 and peg.1309 and peg.4331 and peg.717 and peg.3576 and peg.196 and peg.3796 and peg.4146 and peg.1 and peg.2 and peg.4) or (peg.1607 and peg.724 and peg.79 and peg.1678 and peg.1679 and peg.2691 and peg.3213 and peg.1483 and peg.3625 and peg.691 and peg.1308 and peg.1309 and peg.4331 and peg.717 and peg.3576 and peg.196 and peg.3796 and peg.4146 and peg.1 and peg.2 and peg.4) or (peg.3434 and peg.724 and peg.79 and peg.1678 and peg.1679 and peg.2691 and peg.3213 and peg.1483 and peg.3625 and peg.691 and peg.1308 and peg.1309 and peg.4331 and peg.717 and peg.3576 and peg.196 and peg.3796 and peg.4146 and peg.1 and peg.2 and peg.4) or (peg.1607 and peg.724 and peg.79 and peg.1678 and peg.1679 and peg.2691 and peg.96 and peg.1483 and peg.3625 and peg.691 and peg.1308 and peg.1309 and peg.4331 and peg.2322 and peg.3576 and peg.196 and peg.3796 and peg.4146 and peg.1 and peg.2 and peg.4) or (peg.3434 and peg.724 and peg.79 and peg.1678 and peg.1679 and peg.2691 and peg.96 and peg.1483 and peg.3625 and peg.691 and peg.1308 and peg.1309 and peg.4331 and peg.2322 and peg.3576 and peg.196 and peg.3796 and peg.4146 and peg.1 and peg.2 and peg.4) or (peg.1607 and peg.724 and peg.79 and peg.1678 and peg.1679 and peg.2691 and peg.3213 and peg.1483 and peg.3625 and peg.691 and peg.1308 and peg.1309 and peg.4331 and peg.2322 and peg.3576 and peg.196 and peg.3796 and peg.4146 and peg.1 and peg.2 and peg.4) or (peg.3434 and peg.724 and peg.79 and peg.1678 and peg.1679 and peg.2691 and peg.3213 and peg.1483 and peg.3625 and peg.691 and peg.1308 and peg.1309 and peg.4331 and peg.2322 and peg.3576 and peg.196 and peg.3796 and peg.4146 and peg.1 and peg.2 and peg.4) or (peg.1607 and peg.724 and peg.79 and peg.1678 and peg.1679 and peg.2691 and peg.96 and peg.1483 and peg.3625 and peg.691 and peg.1308 and peg.1309 and peg.4331 and peg.3230 and peg.3576 and peg.196 and peg.3796 and peg.4146 and peg.1 and peg.2 and peg.4) or (peg.3434 and peg.724 and peg.79 and peg.1678 and peg.1679 and peg.2691 and peg.96 and peg.1483 and peg.3625 and peg.691 and peg.1308 and peg.1309 and peg.4331 and peg.3230 and peg.3576 and peg.196 and peg.3796 and peg.4146 and peg.1 and peg.2 and peg.4) or (peg.1607 and peg.724 and peg.79 and peg.1678 and peg.1679 and peg.2691 and peg.3213 and peg.1483 and peg.3625 and peg.691 and peg.1308 and peg.1309 and peg.4331 and peg.3230 and peg.3576 and peg.196 and peg.3796 and peg.4146 and peg.1 and peg.2 and peg.4) or (peg.3434 and peg.724 and peg.79 and peg.1678 and peg.1679 and peg.2691 and peg.3213 and peg.1483 and peg.3625 and peg.691 and peg.1308 and peg.1309 and peg.4331 and peg.3230 and peg.3576 and peg.196 and peg.3796 and peg.4146 and peg.1 and peg.2 and peg.4) or (peg.1607 and peg.724 and peg.79 and peg.1678 and peg.1679 and peg.2691 and peg.96 and peg.1483 and peg.3625 and peg.691 and peg.1308 and peg.1309 and peg.4331 and peg.717 and peg.3576 and peg.672 and peg.3796 and peg.4146 and peg.1 and peg.2 and peg.4) or (peg.3434 and peg.724 and peg.79 and peg.1678 and peg.1679 and peg.2691 and peg.96 and peg.1483 and peg.3625 and peg.691 and peg.1308 and peg.1309 and peg.4331 and peg.717 and peg.3576 and peg.672 and peg.3796 and peg.4146 and peg.1 and peg.2 and peg.4) or (peg.1607 and peg.724 and peg.79 and peg.1678 and peg.1679 and peg.2691 and peg.3213 and peg.1483 and peg.3625 and peg.691 and peg.1308 and peg.1309 and peg.4331 and peg.717 and peg.3576 and peg.672 and peg.3796 and peg.4146 and peg.1 and peg.2 and peg.4) or (peg.3434 and peg.724 and peg.79 and peg.1678 and peg.1679 and peg.2691 and peg.3213 and peg.1483 and peg.3625 and peg.691 and peg.1308 and peg.1309 and peg.4331 and peg.717 and peg.3576 and peg.672 and peg.3796 and peg.4146 and peg.1 and peg.2 and peg.4) or (peg.1607 and peg.724 and peg.79 and peg.1678 and peg.1679 and peg.2691 and peg.96 and peg.1483 and peg.3625 and peg.691 and peg.1308 and peg.1309 and peg.4331 and peg.2322 and peg.3576 and peg.672 and peg.3796 and peg.4146 and peg.1 and peg.2 and peg.4) or (peg.3434 and peg.724 and peg.79 and peg.1678 and peg.1679 and peg.2691 and peg.96 and peg.1483 and peg.3625 and peg.691 and peg.1308 and peg.1309 and peg.4331 and peg.2322 and peg.3576 and peg.672 and peg.3796 and peg.4146 and peg.1 and peg.2 and peg.4) or (peg.1607 and peg.724 and peg.79 and peg.1678 and peg.1679 and peg.2691 and peg.3213 and peg.1483 and peg.3625 and peg.691 and peg.1308 and peg.1309 and peg.4331 and peg.2322 and peg.3576 and peg.672 and peg.3796 and peg.4146 and peg.1 and peg.2 and peg.4) or (peg.3434 and peg.724 and peg.79 and peg.1678 and peg.1679 and peg.2691 and peg.3213 and peg.1483 and peg.3625 and peg.691 and peg.1308 and peg.1309 and peg.4331 and peg.2322 and peg.3576 and peg.672 and peg.3796 and peg.4146 and peg.1 and peg.2 and peg.4) or (peg.1607 and peg.724 and peg.79 and peg.1678 and peg.1679 and peg.2691 and peg.96 and peg.1483 and peg.3625 and peg.691 and peg.1308 and peg.1309 and peg.4331 and peg.3230 and peg.3576 and peg.672 and peg.3796 and peg.4146 and peg.1 and peg.2 and peg.4) or (peg.3434 and peg.724 and peg.79 and peg.1678 and peg.1679 and peg.2691 and peg.96 and peg.1483 and peg.3625 and peg.691 and peg.1308 and peg.1309 and peg.4331 and peg.3230 and peg.3576 and peg.672 and peg.3796 and peg.4146 and peg.1 and peg.2 and peg.4) or (peg.1607 and peg.724 and peg.79 and peg.1678 and peg.1679 and peg.2691 and peg.3213 and peg.1483 and peg.3625 and peg.691 and peg.1308 and peg.1309 and peg.4331 and peg.3230 and peg.3576 and peg.672 and peg.3796 and peg.4146 and peg.1 and peg.2 and peg.4) or (peg.3434 and peg.724 and peg.79 and peg.1678 and peg.1679 and peg.2691 and peg.3213 and peg.1483 and peg.3625 and peg.691 and peg.1308 and peg.1309 and peg.4331 and peg.3230 and peg.3576 and peg.672 and peg.3796 and peg.4146 and peg.1 and peg.2 and peg.4) or (peg.1607 and peg.724 and peg.79 and peg.1678 and peg.1679 and peg.2691 and peg.96 and peg.1483 and peg.3625 and peg.691 and peg.1308 and peg.1309 and peg.4331 and peg.717 and peg.3576 and peg.1195 and peg.3796 and peg.4146 and peg.1 and peg.2 and peg.4) or (peg.3434 and peg.724 and peg.79 and peg.1678 and peg.1679 and peg.2691 and peg.96 and peg.1483 and peg.3625 and peg.691 and peg.1308 and peg.1309 and peg.4331 and peg.717 and peg.3576 and peg.1195 and peg.3796 and peg.4146 and peg.1 and peg.2 and peg.4) or (peg.1607 and peg.724 and peg.79 and peg.1678 and peg.1679 and peg.2691 and peg.3213 and peg.1483 and peg.3625 and peg.691 and peg.1308 and peg.1309 and peg.4331 and peg.717 and peg.3576 and peg.1195 and peg.3796 and peg.4146 and peg.1 and peg.2 and peg.4) or (peg.3434 and peg.724 and peg.79 and peg.1678 and peg.1679 and peg.2691 and peg.3213 and peg.1483 and peg.3625 and peg.691 and peg.1308 and peg.1309 and peg.4331 and peg.717 and peg.3576 and peg.1195 and peg.3796 and peg.4146 and peg.1 and peg.2 and peg.4) or (peg.1607 and peg.724 and peg.79 and peg.1678 and peg.1679 and peg.2691 and peg.96 and peg.1483 and peg.3625 and peg.691 and peg.1308 and peg.1309 and peg.4331 and peg.2322 and peg.3576 and peg.1195 and peg.3796 and peg.4146 and peg.1 and peg.2 and peg.4) or (peg.3434 and peg.724 and peg.79 and peg.1678 and peg.1679 and peg.2691 and peg.96 and peg.1483 and peg.3625 and peg.691 and peg.1308 and peg.1309 and peg.4331 and peg.2322 and peg.3576 and peg.1195 and peg.3796 and peg.4146 and peg.1 and peg.2 and peg.4) or (peg.1607 and peg.724 and peg.79 and peg.1678 and peg.1679 and peg.2691 and peg.3213 and peg.1483 and peg.3625 and peg.691 and peg.1308 and peg.1309 and peg.4331 and peg.2322 and peg.3576 and peg.1195 and peg.3796 and peg.4146 and peg.1 and peg.2 and peg.4) or (peg.3434 and peg.724 and peg.79 and peg.1678 and peg.1679 and peg.2691 and peg.3213 and peg.1483 and peg.3625 and peg.691 and peg.1308 and peg.1309 and peg.4331 and peg.2322 and peg.3576 and peg.1195 and peg.3796 and peg.4146 and peg.1 and peg.2 and peg.4) or (peg.1607 and peg.724 and peg.79 and peg.1678 and peg.1679 and peg.2691 and peg.96 and peg.1483 and peg.3625 and peg.691 and peg.1308 and peg.1309 and peg.4331 and peg.3230 and peg.3576 and peg.1195 and peg.3796 and peg.4146 and peg.1 and peg.2 and peg.4) or (peg.3434 and peg.724 and peg.79 and peg.1678 and peg.1679 and peg.2691 and peg.96 and peg.1483 and peg.3625 and peg.691 and peg.1308 and peg.1309 and peg.4331 and peg.3230 and peg.3576 and peg.1195 and peg.3796 and peg.4146 and peg.1 and peg.2 and peg.4) or (peg.1607 and peg.724 and peg.79 and peg.1678 and peg.1679 and peg.2691 and peg.3213 and peg.1483 and peg.3625 and peg.691 and peg.1308 and peg.1309 and peg.4331 and peg.3230 and peg.3576 and peg.1195 and peg.3796 and peg.4146 and peg.1 and peg.2 and peg.4) or (peg.3434 and peg.724 and peg.79 and peg.1678 and peg.1679 and peg.2691 and peg.3213 and peg.1483 and peg.3625 and peg.691 and peg.1308 and peg.1309 and peg.4331 and peg.3230 and peg.3576 and peg.1195 and peg.3796 and peg.4146 and peg.1 and peg.2 and peg.4) or (peg.1607 and peg.724 and peg.79 and peg.1678 and peg.1679 and peg.2691 and peg.96 and peg.1483 and peg.3625 and peg.691 and peg.1308 and peg.1309 and peg.4331 and peg.717 and peg.3576 and peg.1904 and peg.3796 and peg.4146 and peg.1 and peg.2 and peg.4) or (peg.3434 and peg.724 and peg.79 and peg.1678 and peg.1679 and peg.2691 and peg.96 and peg.1483 and peg.3625 and peg.691 and peg.1308 and peg.1309 and peg.4331 and peg.717 and peg.3576 and peg.1904 and peg.3796 and peg.4146 and peg.1 and peg.2 and peg.4) or (peg.1607 and peg.724 and peg.79 and peg.1678 and peg.1679 and peg.2691 and peg.3213 and peg.1483 and peg.3625 and peg.691 and peg.1308 and peg.1309 and peg.4331 and peg.717 and peg.3576 and peg.1904 and peg.3796 and peg.4146 and peg.1 and peg.2 and peg.4) or (peg.3434 and peg.724 and peg.79 and peg.1678 and peg.1679 and peg.2691 and peg.3213 and peg.1483 and peg.3625 and peg.691 and peg.1308 and peg.1309 and peg.4331 and peg.717 and peg.3576 and peg.1904 and peg.3796 and peg.4146 and peg.1 and peg.2 and peg.4) or (peg.1607 and peg.724 and peg.79 and peg.1678 and peg.1679 and peg.2691 and peg.96 and peg.1483 and peg.3625 and peg.691 and peg.1308 and peg.1309 and peg.4331 and peg.2322 and peg.3576 and peg.1904 and peg.3796 and peg.4146 and peg.1 and peg.2 and peg.4) or (peg.3434 and peg.724 and peg.79 and peg.1678 and peg.1679 and peg.2691 and peg.96 and peg.1483 and peg.3625 and peg.691 and peg.1308 and peg.1309 and peg.4331 and peg.2322 and peg.3576 and peg.1904 and peg.3796 and peg.4146 and peg.1 and peg.2 and peg.4) or (peg.1607 and peg.724 and peg.79 and peg.1678 and peg.1679 and peg.2691 and peg.3213 and peg.1483 and peg.3625 and peg.691 and peg.1308 and peg.1309 and peg.4331 and peg.2322 and peg.3576 and peg.1904 and peg.3796 and peg.4146 and peg.1 and peg.2 and peg.4) or (peg.3434 and peg.724 and peg.79 and peg.1678 and peg.1679 and peg.2691 and peg.3213 and peg.1483 and peg.3625 and peg.691 and peg.1308 and peg.1309 and peg.4331 and peg.2322 and peg.3576 and peg.1904 and peg.3796 and peg.4146 and peg.1 and peg.2 and peg.4) or (peg.1607 and peg.724 and peg.79 and peg.1678 and peg.1679 and peg.2691 and peg.96 and peg.1483 and peg.3625 and peg.691 and peg.1308 and peg.1309 and peg.4331 and peg.3230 and peg.3576 and peg.1904 and peg.3796 and peg.4146 and peg.1 and peg.2 and peg.4) or (peg.3434 and peg.724 and peg.79 and peg.1678 and peg.1679 and peg.2691 and peg.96 and peg.1483 and peg.3625 and peg.691 and peg.1308 and peg.1309 and peg.4331 and peg.3230 and peg.3576 and peg.1904 and peg.3796 and peg.4146 and peg.1 and peg.2 and peg.4) or (peg.1607 and peg.724 and peg.79 and peg.1678 and peg.1679 and peg.2691 and peg.3213 and peg.1483 and peg.3625 and peg.691 and peg.1308 and peg.1309 and peg.4331 and peg.3230 and peg.3576 and peg.1904 and peg.3796 and peg.4146 and peg.1 and peg.2 and peg.4) or (peg.3434 and peg.724 and peg.79 and peg.1678 and peg.1679 and peg.2691 and peg.3213 and peg.1483 and peg.3625 and peg.691 and peg.1308 and peg.1309 and peg.4331 and peg.3230 and peg.3576 and peg.1904 and peg.3796 and peg.4146 and peg.1 and peg.2 and peg.4) or (peg.1607 and peg.724 and peg.79 and peg.1678 and peg.1679 and peg.2691 and peg.96 and peg.1483 and peg.3625 and peg.691 and peg.1308 and peg.1309 and peg.4331 and peg.717 and peg.3576 and peg.3318 and peg.3796 and peg.4146 and peg.1 and peg.2 and peg.4) or (peg.3434 and peg.724 and peg.79 and peg.1678 and peg.1679 and peg.2691 and peg.96 and peg.1483 and peg.3625 and peg.691 and peg.1308 and peg.1309 and peg.4331 and peg.717 and peg.3576 and peg.3318 and peg.3796 and peg.4146 and peg.1 and peg.2 and peg.4) or (peg.1607 and peg.724 and peg.79 and peg.1678 and peg.1679 and peg.2691 and peg.3213 and peg.1483 and peg.3625 and peg.691 and peg.1308 and peg.1309 and peg.4331 and peg.717 and peg.3576 and peg.3318 and peg.3796 and peg.4146 and peg.1 and peg.2 and peg.4) or (peg.3434 and peg.724 and peg.79 and peg.1678 and peg.1679 and peg.2691 and peg.3213 and peg.1483 and peg.3625 and peg.691 and peg.1308 and peg.1309 and peg.4331 and peg.717 and peg.3576 and peg.3318 and peg.3796 and peg.4146 and peg.1 and peg.2 and peg.4) or (peg.1607 and peg.724 and peg.79 and peg.1678 and peg.1679 and peg.2691 and peg.96 and peg.1483 and peg.3625 and peg.691 and peg.1308 and peg.1309 and peg.4331 and peg.2322 and peg.3576 and peg.3318 and peg.3796 and peg.4146 and peg.1 and peg.2 and peg.4) or (peg.3434 and peg.724 and peg.79 and peg.1678 and peg.1679 and peg.2691 and peg.96 and peg.1483 and peg.3625 and peg.691 and peg.1308 and peg.1309 and peg.4331 and peg.2322 and peg.3576 and peg.3318 and peg.3796 and peg.4146 and peg.1 and peg.2 and peg.4) or (peg.1607 and peg.724 and peg.79 and peg.1678 and peg.1679 and peg.2691 and peg.3213 and peg.1483 and peg.3625 and peg.691 and peg.1308 and peg.1309 and peg.4331 and peg.2322 and peg.3576 and peg.3318 and peg.3796 and peg.4146 and peg.1 and peg.2 and peg.4) or (peg.3434 and peg.724 and peg.79 and peg.1678 and peg.1679 and peg.2691 and peg.3213 and peg.1483 and peg.3625 and peg.691 and peg.1308 and peg.1309 and peg.4331 and peg.2322 and peg.3576 and peg.3318 and peg.3796 and peg.4146 and peg.1 and peg.2 and peg.4) or (peg.1607 and peg.724 and peg.79 and peg.1678 and peg.1679 and peg.2691 and peg.96 and peg.1483 and peg.3625 and peg.691 and peg.1308 and peg.1309 and peg.4331 and peg.3230 and peg.3576 and peg.3318 and peg.3796 and peg.4146 and peg.1 and peg.2 and peg.4) or (peg.3434 and peg.724 and peg.79 and peg.1678 and peg.1679 and peg.2691 and peg.96 and peg.1483 and peg.3625 and peg.691 and peg.1308 and peg.1309 and peg.4331 and peg.3230 and peg.3576 and peg.3318 and peg.3796 and peg.4146 and peg.1 and peg.2 and peg.4) or (peg.1607 and peg.724 and peg.79 and peg.1678 and peg.1679 and peg.2691 and peg.3213 and peg.1483 and peg.3625 and peg.691 and peg.1308 and peg.1309 and peg.4331 and peg.3230 and peg.3576 and peg.3318 and peg.3796 and peg.4146 and peg.1 and peg.2 and peg.4) or (peg.3434 and peg.724 and peg.79 and peg.1678 and peg.1679 and peg.2691 and peg.3213 and peg.1483 and peg.3625 and peg.691 and peg.1308 and peg.1309 and peg.4331 and peg.3230 and peg.3576 and peg.3318 and peg.3796 and peg.4146 and peg.1 and peg.2 and peg.4) or (peg.1607 and peg.724 and peg.79 and peg.1678 and peg.1679 and peg.2691 and peg.96 and peg.1483 and peg.3625 and peg.691 and peg.1308 and peg.1309 and peg.4331 and peg.717 and peg.3576 and peg.3715 and peg.3796 and peg.4146 and peg.1 and peg.2 and peg.4) or (peg.3434 and peg.724 and peg.79 and peg.1678 and peg.1679 and peg.2691 and peg.96 and peg.1483 and peg.3625 and peg.691 and peg.1308 and peg.1309 and peg.4331 and peg.717 and peg.3576 and peg.3715 and peg.3796 and peg.4146 and peg.1 and peg.2 and peg.4) or (peg.1607 and peg.724 and peg.79 and peg.1678 and peg.1679 and peg.2691 and peg.3213 and peg.1483 and peg.3625 and peg.691 and peg.1308 and peg.1309 and peg.4331 and peg.717 and peg.3576 and peg.3715 and peg.3796 and peg.4146 and peg.1 and peg.2 and peg.4) or (peg.3434 and peg.724 and peg.79 and peg.1678 and peg.1679 and peg.2691 and peg.3213 and peg.1483 and peg.3625 and peg.691 and peg.1308 and peg.1309 and peg.4331 and peg.717 and
(continued) peg.3576 and peg.3715 and peg.3796 and peg.4146 and peg.1 and peg.2 and peg.4) or (peg.1607 and peg.724 and peg.79 and peg.1678 and peg.1679 and peg.2691 and peg.96 and peg.1483 and peg.3625 and peg.691 and peg.1308 and peg.1309 and peg.4331 and peg.2322 and peg.3576 and peg.3715 and peg.3796 and peg.4146 and peg.1 and peg.2 and peg.4) or (peg.3434 and peg.724 and peg.79 and peg.1678 and peg.1679 and peg.2691 and peg.96 and peg.1483 and peg.3625 and peg.691 and peg.1308 and peg.1309 and peg.4331 and peg.2322 and peg.3576 and peg.3715 and peg.3796 and peg.4146 and peg.1 and peg.2 and peg.4) or (peg.1607 and peg.724 and peg.79 and peg.1678 and peg.1679 and peg.2691 and peg.3213 and peg.1483 and peg.3625 and peg.691 and peg.1308 and peg.1309 and peg.4331 and peg.2322 and peg.3576 and peg.3715 and peg.3796 and peg.4146 and peg.1 and peg.2 and peg.4) or (peg.3434 and peg.724 and peg.79 and peg.1678 and peg.1679 and peg.2691 and peg.3213 and peg.1483 and peg.3625 and peg.691 and peg.1308 and peg.1309 and peg.4331 and peg.2322 and peg.3576 and peg.3715 and peg.3796 and peg.4146 and peg.1 and peg.2 and peg.4) or (peg.1607 and peg.724 and peg.79 and peg.1678 and peg.1679 and peg.2691 and peg.96 and peg.1483 and peg.3625 and peg.691 and peg.1308 and peg.1309 and peg.4331 and peg.3230 and peg.3576 and peg.3715 and peg.3796 and peg.4146 and peg.1 and peg.2 and peg.4) or (peg.3434 and peg.724 and peg.79 and peg.1678 and peg.1679 and peg.2691 and peg.96 and peg.1483 and peg.3625 and peg.691 and peg.1308 and peg.1309 and peg.4331 and peg.3230 and peg.3576 and peg.3715 and peg.3796 and peg.4146 and peg.1 and peg.2 and peg.4) or (peg.1607 and peg.724 and peg.79 and peg.1678 and peg.1679 and peg.2691 and peg.3213 and peg.1483 and peg.3625 and peg.691 and peg.1308 and peg.1309 and peg.4331 and peg.3230 and peg.3576 and peg.3715 and peg.3796 and peg.4146 and peg.1 and peg.2 and peg.4) or (peg.3434 and peg.724 and peg.79 and peg.1678 and peg.1679 and peg.2691 and peg.3213 and peg.1483 and peg.3625 and peg.691 and peg.1308 and peg.1309 and peg.4331 and peg.3230 and peg.3576 and peg.3715 and peg.3796 and peg.4146 and peg.1 and peg.2 and peg.4) or (peg.1607 and peg.724 and peg.79 and peg.1678 and peg.1679 and peg.2691 and peg.96 and peg.1483 and peg.3625 and peg.691 and peg.1308 and peg.1309 and peg.4331 and peg.717 and peg.3576 and peg.4000 and peg.3796 and peg.4146 and peg.1 and peg.2 and peg.4) or (peg.3434 and peg.724 and peg.79 and peg.1678 and peg.1679 and peg.2691 and peg.96 and peg.1483 and peg.3625 and peg.691 and peg.1308 and peg.1309 and peg.4331 and peg.717 and peg.3576 and peg.4000 and peg.3796 and peg.4146 and peg.1 and peg.2 and peg.4) or (peg.1607 and peg.724 and peg.79 and peg.1678 and peg.1679 and peg.2691 and peg.3213 and peg.1483 and peg.3625 and peg.691 and peg.1308 and peg.1309 and peg.4331 and peg.717 and peg.3576 and peg.4000 and peg.3796 and peg.4146 and peg.1 and peg.2 and peg.4) or (peg.3434 and peg.724 and peg.79 and peg.1678 and peg.1679 and peg.2691 and peg.3213 and peg.1483 and peg.3625 and peg.691 and peg.1308 and peg.1309 and peg.4331 and peg.717 and peg.3576 and peg.4000 and peg.3796 and peg.4146 and peg.1 and peg.2 and peg.4) or (peg.1607 and peg.724 and peg.79 and peg.1678 and peg.1679 and peg.2691 and peg.96 and peg.1483 and peg.3625 and peg.691 and peg.1308 and peg.1309 and peg.4331 and peg.2322 and peg.3576 and peg.4000 and peg.3796 and peg.4146 and peg.1 and peg.2 and peg.4) or (peg.3434 and peg.724 and peg.79 and peg.1678 and peg.1679 and peg.2691 and peg.96 and peg.1483 and peg.3625 and peg.691 and peg.1308 and peg.1309 and peg.4331 and peg.2322 and peg.3576 and peg.4000 and peg.3796 and peg.4146 and peg.1 and peg.2 and peg.4) or (peg.1607 and peg.724 and peg.79 and peg.1678 and peg.1679 and peg.2691 and peg.3213 and peg.1483 and peg.3625 and peg.691 and peg.1308 and peg.1309 and peg.4331 and peg.2322 and peg.3576 and peg.4000 and peg.3796 and peg.4146 and peg.1 and peg.2 and peg.4) or (peg.3434 and peg.724 and peg.79 and peg.1678 and peg.1679 and peg.2691 and peg.3213 and peg.1483 and peg.3625 and peg.691 and peg.1308 and peg.1309 and peg.4331 and peg.2322 and peg.3576 and peg.4000 and peg.3796 and peg.4146 and peg.1 and peg.2 and peg.4) or (peg.1607 and peg.724 and peg.79 and peg.1678 and peg.1679 and peg.2691 and peg.96 and peg.1483 and peg.3625 and peg.691 and peg.1308 and peg.1309 and peg.4331 and peg.3230 and peg.3576 and peg.4000 and peg.3796 and peg.4146 and peg.1 and peg.2 and peg.4) or (peg.3434 and peg.724 and peg.79 and peg.1678 and peg.1679 and peg.2691 and peg.96 and peg.1483 and peg.3625 and peg.691 and peg.1308 and peg.1309 and peg.4331 and peg.3230 and peg.3576 and peg.4000 and peg.3796 and peg.4146 and peg.1 and peg.2 and peg.4) or (peg.1607 and peg.724 and peg.79 and peg.1678 and peg.1679 and peg.2691 and peg.3213 and peg.1483 and peg.3625 and peg.691 and peg.1308 and peg.1309 and peg.4331 and peg.3230 and peg.3576 and peg.4000 and peg.3796 and peg.4146 and peg.1 and peg.2 and peg.4) or (peg.3434 and peg.724 and peg.79 and peg.1678 and peg.1679 and peg.2691 and peg.3213 and peg.1483 and peg.3625 and peg.691 and peg.1308 and peg.1309 and peg.4331 and peg.3230 and peg.3576 and peg.4000 and peg.3796 and peg.4146 and peg.1 and peg.2 and peg.4).